One subsystem of AGORA2 Escherichia coli KTE203, a genome-scale metabolic model of Escherichia coli KTE203, version 2.01: 19 reactions and 12 genes.

1. 8-amino-7-oxononanoate synthase, EC 2.3.1.47
   L-alanine + H+ + Pimeloyl-CoA <=> 8-Amino-7-oxononanoate + CO2 + CoA  (cytosol)
   MetaNetX MNXR733

2. adenosylmethionine-8-amino-7-oxononanoate transaminase, EC 2.6.1.62
   8-Amino-7-oxononanoate + S-Adenosyl-L-methionine <=> S-Adenosyl-4-methylthio-2-oxobutanoate + 7,8-Diaminononanoate  (cytosol)
   Genes: 1181749.3.1985.peg
   MetaNetX MNXR700

3. dethiobiotin synthase, EC 6.3.3.3
   ATP + CO2 + 7,8-Diaminononanoate => ADP + Dethiobiotin + 3 H+ + phosphate  (cytosol)
   Genes: 1181749.3.1989.peg or 1181749.3.2869.peg
   MetaNetX MNXR1455

4. Biotin synthase, EC 2.8.1.6
   S-Adenosyl-L-methionine + Dethiobiotin + Sulfur => Biotin + 5-Deoxyadenosine + H+ + L-methionine  (cytosol)
   Genes: 1181749.3.1986.peg
   MetaNetX MNXR81823

5. Biotin-amide amidohydrolase
   Biotin amide + H2O <=> Biotin + Ammonium  (cytosol)
   Genes: A15G_RS18300 or WP_001298964.1

6. Biotin sulfoxide reductase, EC 1.-.-.-
   d-biotin d-sulfoxide + H+ + NADH => Biotin + H2O + NAD+  (cytosol)
   Genes: A15G_RS20360
   MetaNetX MNXR26767

7. Biotin sulfoxide reductase, EC 1.-.-.-
   d-biotin d-sulfoxide + H+ + NADPH => Biotin + H2O + NADP+  (cytosol)
   Genes: A15G_RS20360
   MetaNetX MNXR26768

8. biotin-carboxyl-carrier-protein:carbon-dioxide ligase (ADP-forming)
   Holocarboxylase (biotin covalent bound to Lys residue of apoC) + ATP + Bicarbonate => ADP + Carboxybiotin-carboxyl-carrier protein + H+ + phosphate  (cytosol)
   Genes: (A15G_RS00585 and A15G_RS18210 and A15G_RS00590 and unknown gene) or WP_000815551.1

9. Biotinidase (Biotin), EC 3.5.1.12
   Biocytin + H2O => Biotin + L-lysine  (cytosol)
   Genes: A15G_RS18300 or WP_001298964.1
   MetaNetX MNXR96331

10. Malonyl-CoA methyltransferase BioC, EC 2.1.1.197
   S-Adenosyl-L-methionine + Malonyl-CoA => S-Adenosyl-L-homocysteine + Malonyl-CoA methyl ester  (cytosol)

11. Malonyl-CoA condensation catalyzed by FabH
   H+ + Malonyl-[acyl-carrier protein] + Malonyl-CoA methyl ester => 3-ketoglutaryl-ACP methyl ester + CO2 + CoA  (cytosol)

12. 3-ketoacyl-ACP-reductase (FabG)
   3-ketoglutaryl-ACP methyl ester + H+ + NADPH => 3-hydroxyglutaryl-ACP methyl ester + NADP+  (cytosol)

13. 3-hydroxyacyl-ACP-dehydratase (FabZ)
   3-hydroxyglutaryl-ACP methyl ester => Enoylglutaryl-ACP methyl ester + H2O  (cytosol)

14. Enoyl-ACP-reductase (FabI)
   Enoylglutaryl-ACP methyl ester + H+ + NADPH => Glutaryl-ACP methyl ester + NADP+  (cytosol)

15. Glutaryl-ACP condensation catalyzed by FabB or FabF
   Glutaryl-ACP methyl ester + H+ + Malonyl-[acyl-carrier protein] => 3-ketopimeloyl-ACP methyl ester + acyl carrier protein + CO2  (cytosol)

16. 3-ketoacyl-ACP-reductase (FabG)
   3-ketopimeloyl-ACP methyl ester + H+ + NADPH => 3-hydroxypimeloyl-ACP methyl ester + NADP+  (cytosol)

17. 3-hydroxyacyl-ACP-dehydratase (FabZ)
   3-hydroxypimeloyl-ACP methyl ester => Enoylpimeloyl-ACP methyl ester + H2O  (cytosol)

18. Enoyl-ACP-reductase (FabI)
   Enoylpimeloyl-ACP methyl ester + H+ + NADPH => NADP+ + Pimeloyl-ACP methyl ester  (cytosol)

19. Cleavage of ester from pimeloyl-ACP methyl ester (BioH), EC 3.1.1.85
   H2O + Pimeloyl-ACP methyl ester => H+ + methanol + Pimeloyl-ACP  (cytosol)
   Genes: 1181749.3.212_4.peg

Genes: 1181749.3.1985.peg, A15G_RS18300, WP_001298964.1, A15G_RS20360, A15G_RS00585, A15G_RS18210, A15G_RS00590, WP_000815551.1, 1181749.3.1986.peg, 1181749.3.1989.peg, 1181749.3.2869.peg, 1181749.3.212_4.peg

Subsystem: Biotin metabolism